Nucleotide Salvage Pathway in an organism or community that the file does not name
Subsystem of iEcun (maureencarey/paradigm), a genome-scale metabolic model of an organism or community that the file does not name. It holds 44 reactions and 5 genes.
The model file names no subsystems; reactions are grouped by the subsystem or pathway that their identifiers have in BiGG, VMH, KEGG or MetaCyc, so a group may be only a fragment of its pathway.

1. Adenosine kinase, EC 2.7.1.74, 2.7.1.20
   Adenosine + ATP → ADP + AMP + H+  (cytoplasm)

2. Deoxyuridine kinase (ATP:Deoxyuridine), EC 2.7.1.145, 2.7.1.21
   ATP + Deoxyuridine → ADP + DUMP + H+  (cytoplasm)

3. Uridylate kinase (dUMP), EC 2.7.4.13, 2.7.4.9, 2.7.4.4
   ATP + DUMP → ADP + DUDP  (cytoplasm)

4. Nucleoside-diphosphate kinase (ATP:dUDP), EC 2.7.4.6
   ATP + DUDP → ADP + DUTP  (cytoplasm)

5. DUTP diphosphatase, EC 3.6.1.-, 3.6.1.9, 3.6.1.23
   DUTP + H2O → DUMP + H+ + Diphosphate  (cytoplasm)

6. Ribonucleoside-diphosphate reductase (ADP) (glutaredoxin)
   ADP + Glutaredoxin (reduced) → DADP + Glutaredoxin (oxidized) + H2O  (cytoplasm)

7. Nucleoside-diphosphate kinase (ATP:dADP), EC 2.7.4.6
   ATP + DADP → ADP + DATP  (cytoplasm)

8. Ribonucleoside-diphosphate reductase (GDP) (glutaredoxin)
   GDP + Glutaredoxin (reduced) → DGDP + Glutaredoxin (oxidized) + H2O  (cytoplasm)

9. Nucleoside-diphosphate kinase (ATP:dGDP), EC 2.7.4.6
   ATP + DGDP → ADP + DGTP  (cytoplasm)

10. Nucleoside triphosphate tripolyhydrolase, EC 3.1.5.1
   DGTP + H2O → Deoxyguanosine + Inorganic triphosphate  (cytoplasm)

11. Purine-nucleoside phosphorylase (Deoxyguanosine), EC 2.4.2.4, 2.4.2.1
   Deoxyguanosine + Phosphate ⇌ 2-Deoxy-D-ribose 1-phosphate + Guanine  (cytoplasm)

12. Guanine deaminase, EC 3.5.4.3
   Guanine + H2O + H+ → Ammonium + Xanthine  (cytoplasm)

13. Xanthine dehydrogenase, EC 1.17.1.4
   H2O + Nicotinamide adenine dinucleotide + Xanthine → H+ + Nicotinamide adenine dinucleotide - reduced + Urate  (cytoplasm)

14. Purine-nucleoside phosphorylase (Xanthosine), EC 2.4.2.1, 2.4.2.-
   Phosphate + Xanthosine ⇌ Alpha-D-Ribose 1-phosphate + Xanthine  (cytoplasm)

15. Ribonucleoside-diphosphate reductase (UDP) (glutaredoxin)
   Glutaredoxin (reduced) + UDP → DUDP + Glutaredoxin (oxidized) + H2O  (cytoplasm)

16. Deoxyadenylate kinase, EC 2.7.4.13, 2.7.4.11, 2.7.4.3
   ATP + DAMP → ADP + DADP  (cytoplasm)

17. Thymidine kinase (ATP:thymidine), EC 2.7.1.145, 2.7.1.21
   ATP + Thymidine → ADP + DTMP + H+  (cytoplasm)

18. DTMP kinase, EC 2.7.4.13, 2.7.4.9, 2.7.4.12
   ATP + DTMP → ADP + DTDP  (cytoplasm)

19. Nucleoside-diphosphate kinase (ATP:dTDP), EC 2.7.4.6
   ATP + DTDP → ADP + DTTP  (cytoplasm)

20. Nucleoside triphosphate pyrophosphorylase (dttp), EC 3.6.1.19, 3.6.1.9
   DTTP + H2O → DTMP + H+ + Diphosphate  (cytoplasm)
   Genes: AEWD_041140 or AEWD_050850

21. UMP kinase, EC 2.7.4.4, 2.7.4.22, 2.7.4.14
   ATP + UMP → ADP + UDP  (cytoplasm)

22. Adentylate kinase (GTP), EC 2.7.4.10, 2.7.4.4
   AMP + GTP → ADP + GDP  (cytoplasm)

23. Ap4A synthetase, EC 2.7.7
   2 ATP + H+ → P1,P4-Bis(5'-adenosyl) tetraphosphate + Diphosphate  (cytoplasm)

24. Cytosine deaminase, EC 3.5.4.1
   Cytosine + H2O + H+ → Ammonium + Uracil  (cytoplasm)

25. Deoxyguanylate kinase (dGMP:ATP), EC 2.7.4.13, 2.7.4.8, 2.7.4.12
   ATP + DGMP → ADP + DGDP  (cytoplasm)

26. Malonic semialdehyde reductase, EC 1.1.1.-, 1.1.1.298
   H+ + Malonate semialdehyde + Nicotinamide adenine dinucleotide phosphate - reduced → 3-Hydroxypropanoate + Nicotinamide adenine dinucleotide phosphate  (cytoplasm)

27. Nucleoside-diphosphate kinase (ATP:GDP), EC 2.7.4.6
   ATP + GDP → ADP + GTP  (cytoplasm)

28. Nucleoside-diphosphate kinase (ATP:UDP), EC 2.7.4.6
   ATP + UDP → ADP + UTP  (cytoplasm)

29. Ribonucleoside-diphosphate reductase (GDP), EC 1.17.4.1
   GDP + Reduced thioredoxin → DGDP + H2O + Oxidized thioredoxin  (cytoplasm)

30. Adenylate kinase, EC 2.7.4.3
   AMP + ATP → 2 ADP  (cytoplasm)

31. Adentylate kinase (ITP)
   AMP + ITP → ADP + IDP  (cytoplasm)

32. Cytidylate kinase (CMP), EC 2.7.4.25, 2.7.4.14
   ATP + CMP → ADP + CDP  (cytoplasm)

33. Nucleoside-diphosphate kinase (ATP:CDP), EC 2.7.4.6
   ATP + CDP → ADP + CTP  (cytoplasm)

34. Ribonucleoside-diphosphate reductase (CDP), EC 1.17.4.1
   CDP + Reduced thioredoxin → DCDP + H2O + Oxidized thioredoxin  (cytoplasm)

35. Nucleoside-diphosphate kinase (ATP:dCDP), EC 2.7.4.6
   ATP + DCDP → ADP + DCTP  (cytoplasm)

36. Ribonucleoside-diphosphate reductase (CDP) (glutaredoxin)
   CDP + Glutaredoxin (reduced) → DCDP + Glutaredoxin (oxidized) + H2O  (cytoplasm)

37. Cytidylate kinase (dCMP), EC 2.7.4.13, 2.7.4.25, 2.7.4.14
   ATP + DCMP → ADP + DCDP  (cytoplasm)

38. Dihydrouracil dehydrogenase (NAD), EC 1.3.1.1
   5,6-dihydrouracil + Nicotinamide adenine dinucleotide → H+ + Nicotinamide adenine dinucleotide - reduced + Uracil  (cytoplasm)

39. Ribonucleoside-diphosphate reductase (ADP), EC 1.17.4.1
   ADP + Reduced thioredoxin → DADP + H2O + Oxidized thioredoxin  (cytoplasm)

40. Ribonucleoside-diphosphate reductase (UDP), EC 1.17.4.1
   Reduced thioredoxin + UDP → DUDP + H2O + Oxidized thioredoxin  (cytoplasm)

41. Guanylate cyclase, EC 4.6.1.1, 4.6.1.2
   GTP → 3',5'-Cyclic GMP + Diphosphate  (cytoplasm)
   Genes: AEWD_090480 or AEWD_111150

42. 3',5'-cyclic-nucleotide phosphodiesterase, EC 3.1.4.17, 3.1.4.35
   3',5'-Cyclic GMP + H2O → GMP + H+  (cytoplasm)
   Genes: AEWD_030020

43. Guanylate kinase (GMP:ATP), EC 2.7.4.8
   ATP + GMP → ADP + GDP  (cytoplasm)

44. 5'-nucleotidase (XMP), EC 3.1.3.5
   H2O + Xanthosine 5'-phosphate → Phosphate + Xanthosine  (cytoplasm)